One subsystem of Path2Models BMID000000141188, a genome-scale metabolic model of Campylobacter lari (strain RM2100 / D67 / ATCC BAA-1060): 6 reactions and 12 genes.
The model assigns no subsystems; reactions are grouped by the KEGG pathway of their KEGG reaction, so a group may be only a fragment of its pathway. Arrows are two-way because the pipeline did not curate directions.

- H(+) + ADP + phosphate + UDP-N-acetylmuramoyl-L-alanyl-D-glutamate(4-) <=> UDP-N-acetylmuramoyl-L-alaninate(3-) + ATP + D-glutamate in the intracellular. UDP-N-acetylmuramoyl-L-alanine:D-glutamate ligase(ADP-forming) (EC 6.3.2.9), encoded by Cla_0266 or MetaCyc_GH7X_266_MONOMER.
- L-glutamate <=> D-glutamate in the intracellular. glutamate racemase (EC 5.1.1.3), encoded by Cla_0079 or MetaCyc_GH7X_79_MONOMER.
- H(+) + UDP-N-acetylmuramoyl-L-alaninate(3-) + ADP + phosphate <=> ATP + L-alanine zwitterion + UDP-N-acetyl-alpha-D-muramate in the intracellular. UDP-N-acetylmuramate:L-alanine ligase (ADP-forming) (EC 6.3.2.8), encoded by Cla_1157 or MetaCyc_GH7X_1155_MONOMER.
- H2O + L-glutamine zwitterion <=> NH4(+) + L-glutamate in the intracellular. L-Glutamine amidohydrolase (EC 1.4.1.13, 1.4.7.1, 3.5.1.2, 3.5.1.38, 4.3.3.6, 6.3.5.4, 6.3.5.5), encoded by Cla_1007 or MetaCyc_GH7X_371_MONOMER or MetaCyc_GH7X_1393_MONOMER.
- H2O + NADP(+) + L-glutamate <=> H(+) + NH4(+) + 2-oxoglutarate + NADPH in the intracellular. L-Glutamate:NADP+ oxidoreductase (deaminating) (EC 1.4.1.13, 1.4.1.2, 1.4.1.3, 1.4.1.4), encoded by Cla_1290 or Cla_0583 or MetaCyc_GH7X_1288_MONOMER.
- H2O + NAD(+) + L-glutamate <=> H(+) + NADH(2-) + NH4(+) + 2-oxoglutarate in the intracellular. L-glutamate:NAD+ oxidoreductase (deaminating) (EC 1.4.1.2, 1.4.1.3, 1.4.1.4), encoded by Cla_1290 or Cla_0583.

Subsystem: D-Glutamine and D-glutamate metabolism